Phenylpropanoid biosynthesis in Clostridioides difficile CD196
Subsystem of 645462.3 (emmamglass/PATHGENN), a genome-scale metabolic model of Clostridioides difficile CD196. It holds 4 reactions and 4 genes.
The model file names no subsystems; reactions are grouped by the subsystem or pathway that their identifiers have in BiGG, VMH, KEGG or MetaCyc, so a group may be only a fragment of its pathway.
Identifiers like din:Selin_2041 are KEGG genes, often of other species, which seem to stand in for this genome's matching genes.

- 4-Coumarate + H+ → 4-Vinylphenol + CO2 in the cytosol. phenylacrylic acid decarboxylase (EC 4.1.1.-), encoded by din:Selin_2041.
- Caffeate + H+ → 3,4-Dihydroxystyrene + CO2 in the cytosol. rxn02415 (EC 4.1.1.-), encoded by din:Selin_2041.
- beta-D-Glucosyl-2-coumarinate + H2O ⇌ 2-Coumarinate + beta-D-Glucose in the cytosol. Beta-D-Glucosyl-2-Coumarinate Glucohydrolase (EC 3.2.1.21), encoded by now:GBF35_11770 or noa:BKM31_32915.
- 5-Hydroxyferuloyl-CoA + S-Adenosyl-L-methionine ⇌ Sinapoyl-CoA + S-Adenosyl-homocysteine + H+ in the cytosol. S-Adenosyl-L-Methionine:Caffeoyl-Coa 3-O-Methyltransferase (EC 2.1.1.104), encoded by bce:BC4378.